Pathway: Fructose and mannose metabolism - Escherichia coli O7:K1 IAI39 (ExPEC)
KEGG pathway ect00051
Organism: Escherichia coli O7:K1 IAI39 (ExPEC) (Prokaryotes > Bacteria > Enterobacteria > Escherichia)
Genes are placed on KEGG's reference pathway by orthology. The organism may not use every step.
Class: Metabolism > Carbohydrate metabolism

GDP-Man biosynthesis, Fru-6P => GDP-Man (module M01000, complete in this genome)
Step 1: D-Fructose 6-phosphate <=> D-Mannose 6-phosphate. D-Mannose 6-phosphate <=> D-Fructose 6-phosphate (R00772, EC 5.3.1.8). Catalysed by mannose-6-phosphate isomerase: manA (ECIAI39_1445).
Step 2: D-Mannose 6-phosphate <=> D-Mannose 1-phosphate (R01818, EC 5.4.2.8). Catalysed by phosphomannomutase: cpsG (ECIAI39_0967), cpsG (ECIAI39_0988).
Step 3: D-Mannose 1-phosphate => GDP-mannose. GTP + D-Mannose 1-phosphate <=> Diphosphate + GDP-mannose (R00885, EC 2.7.7.13). Catalysed by mannose-1-phosphate guanylyltransferase: cpsB (ECIAI39_0966), manC (ECIAI39_0987).

GDP-L-Fuc biosynthesis, GDP-Man => GDP-L-Fuc (module M01016, complete in this genome)
Step 1: GDP-mannose => GDP-4-dehydro-6-deoxy-D-mannose. GDP-mannose <=> GDP-4-dehydro-6-deoxy-D-mannose + H2O (R00888, EC 4.2.1.47). Catalysed by GDPmannose 4,6-dehydratase: gmd (ECIAI39_0962).
Step 2: GDP-4-dehydro-6-deoxy-D-mannose => GDP-L-fucose. GDP-L-fucose + NADP+ <=> GDP-4-dehydro-6-deoxy-D-mannose + NADPH + H+ (R05692, EC 1.1.1.271). Catalysed by GDP-L-fucose synthase: fcl (ECIAI39_0963).

Further reactions
- D-Fructose => D-Fructose 6-phosphate. ATP + D-Fructose <=> ADP + D-Fructose 6-phosphate (R00760, EC 2.7.1.4). Catalysed by fructokinase: mak (ECIAI39_0287), ECIAI39_2963, ECIAI39_4179.
- D-Fructose 6-phosphate => D-Fructose 1,6-bisphosphate. ATP + D-Fructose 6-phosphate <=> ADP + D-Fructose 1,6-bisphosphate (R00756, EC 2.7.1.11). Catalysed by 6-phosphofructokinase 1: pfkA (ECIAI39_3080); 6-phosphofructokinase 2: pfkB (ECIAI39_1331).
- D-Fructose 1,6-bisphosphate => D-Fructose 6-phosphate. D-Fructose 1,6-bisphosphate + H2O <=> D-Fructose 6-phosphate + Orthophosphate (R00762, EC 3.1.3.11). Catalysed by fructose-1,6-bisphosphatase II: glpX (ECIAI39_3071), yggF (ECIAI39_3349); fructose-1,6-bisphosphatase I: fbp (ECIAI39_4704).
- D-Fructose 1,6-bisphosphate <=> D-Glyceraldehyde 3-phosphate. D-Fructose 1,6-bisphosphate <=> Glycerone phosphate + D-Glyceraldehyde 3-phosphate (R01068, EC 4.1.2.13). Catalysed by fructose-bisphosphate aldolase, class II: fbaA (ECIAI39_3339), ECIAI39_4180, ECIAI39_4181; fructose-bisphosphate aldolase, class I: fbaB (ECIAI39_0920).
- D-Glyceraldehyde 3-phosphate <=> Glycerone phosphate (R01015, EC 5.3.1.1). Catalysed by triosephosphate isomerase (TIM): tpiA (ECIAI39_3077).
- D-Fructose 1-phosphate <=> Glycerone phosphate + D-Glyceraldehyde (R02568, EC 4.1.2.13). Catalysed by fructose-bisphosphate aldolase, class II: fbaA, ECIAI39_4180, ECIAI39_4181; fructose-bisphosphate aldolase, class I: fbaB.
- D-Fructose 1-phosphate => D-Fructose 1,6-bisphosphate. ATP + D-Fructose 1-phosphate <=> ADP + D-Fructose 1,6-bisphosphate (R13203, EC 2.7.1.56). Catalysed by 1-phosphofructokinase: fruK (ECIAI39_2308).
- D-Fructose => D-Fructose 1-phosphate. Protein N(pi)-phospho-L-histidine + D-Fructose <=> Protein histidine + D-Fructose 1-phosphate (R03232, EC 2.7.1.202). Catalysed by fructose PTS system EIIA component: ECIAI39_4184; fructose PTS system EIIB component: ECIAI39_4183; fructose PTS system EIIBC or EIIC component: fruA (ECIAI39_2307), ECIAI39_4182.
- D-Mannose => D-Mannose 6-phosphate. Protein N(pi)-phospho-L-histidine + D-Mannose <=> Protein histidine + D-Mannose 6-phosphate (R02630, EC 2.7.1.191). Catalysed by mannose PTS system EIIA component: manX (ECIAI39_1235); mannose PTS system EIIC component: manY (ECIAI39_1234); mannose PTS system EIID component: manZ (ECIAI39_1233).
- 2-(alpha-D-Mannosyl)-3-phosphoglycerate => 2-O-(alpha-D-Mannosyl)-D-glycerate. 2-(alpha-D-Mannosyl)-3-phosphoglycerate + H2O <=> 2-O-(alpha-D-Mannosyl)-D-glycerate + Orthophosphate (R05790, EC 3.1.3.70). Catalysed by mannosyl-3-phosphoglycerate phosphatase: yedP (ECIAI39_1102).
- L-Rhamnose <=> L-Rhamnulose (R02437, EC 5.3.1.14). Catalysed by L-rhamnose isomerase: rhaA (ECIAI39_3092).
- L-Rhamnulose => L-Rhamnulose 1-phosphate. ATP + L-Rhamnulose <=> ADP + L-Rhamnulose 1-phosphate (R03014, EC 2.7.1.5). Catalysed by rhamnulokinase: rhaB (ECIAI39_3091).
- L-Rhamnulose 1-phosphate => (S)-Lactaldehyde + Glycerone phosphate. L-Rhamnulose 1-phosphate <=> Glycerone phosphate + (S)-Lactaldehyde (R02263, EC 4.1.2.19). Catalysed by rhamnulose-1-phosphate aldolase: rhaD (ECIAI39_3095).
- 2-Dehydro-3-deoxy-L-rhamnonate => (S)-Lactaldehyde. 2-Dehydro-3-deoxy-L-rhamnonate <=> (S)-Lactaldehyde + Pyruvate (R02261, EC 4.1.2.53). Catalysed by 2-dehydro-3-deoxy-L-rhamnonate aldolase: yfaU (ECIAI39_2389).
- D-Sorbitol <=> D-Fructose. D-Sorbitol + NAD+ <=> D-Fructose + NADH + H+ (R00875, EC 1.1.1.14). Catalysed by L-iditol 2-dehydrogenase: ydjJ (ECIAI39_1279).
- alpha-D-Glucose <=> D-Fructose (R00878, EC 5.3.1.5). Catalysed by xylose isomerase: xylA (ECIAI39_4077).
- D-Sorbitol => Sorbitol 6-phosphate. Protein N(pi)-phospho-L-histidine + D-Sorbitol <=> Protein histidine + Sorbitol 6-phosphate (R05820, EC 2.7.1.198). Catalysed by glucitol/sorbitol PTS system EIIA component: srlB (ECIAI39_2890); glucitol/sorbitol PTS system EIIB component: srlE (ECIAI39_2889); glucitol/sorbitol PTS system EIIC component: srlA (ECIAI39_2888).
- Sorbitol 6-phosphate <=> Sorbose 1-phosphate. Sorbitol 6-phosphate + NADP+ <=> Sorbose 1-phosphate + NADPH + H+ (R03234, EC 1.1.1.-). Catalysed by L-sorbose 1-phosphate reductase: yggP (ECIAI39_3350), ECIAI39_4412.
- Sorbitol 6-phosphate <=> D-Fructose 6-phosphate. Sorbitol 6-phosphate + NAD+ <=> D-Fructose 6-phosphate + NADH + H+ (R07133, EC 1.1.1.140). Catalysed by sorbitol-6-phosphate 2-dehydrogenase: srlD (ECIAI39_2891), ECIAI39_4417.
- L-Fucose <=> L-Fuculose (R03163, EC 5.3.1.25, 5.3.1.3). Catalysed by L-fucose/D-arabinose isomerase: fucI (ECIAI39_3224).
- L-Fuculose => L-Fuculose 1-phosphate. ATP + L-Fuculose <=> ADP + L-Fuculose 1-phosphate (R03241, EC 2.7.1.51). Catalysed by L-fuculokinase: fucK (ECIAI39_3225).
- L-Fuculose 1-phosphate => (S)-Lactaldehyde + Glycerone phosphate. L-Fuculose 1-phosphate <=> Glycerone phosphate + (S)-Lactaldehyde (R02262, EC 4.1.2.17). Catalysed by L-fuculose-phosphate aldolase: fucA (ECIAI39_3222).
- D-Allose => D-Allose 6-phosphate. ATP + D-Allose <=> ADP + D-Allose 6-phosphate (R03576, EC 2.7.1.55). Catalysed by allose kinase: alsK (ECIAI39_4508).
- D-Allose 6-phosphate <=> D-Allulose 6-phosphate (R09030, EC 5.3.1.6). Catalysed by ribose 5-phosphate isomerase B: rpiB (ECIAI39_4514).
- D-Allulose 6-phosphate <=> D-Fructose 6-phosphate (R09031, EC 5.1.3.-). Catalysed by D-allulose-6-phosphate 3-epimerase: alsE (ECIAI39_4509).
- L-Sorbose => Sorbose 1-phosphate. Protein N(pi)-phospho-L-histidine + L-Sorbose <=> Protein histidine + Sorbose 1-phosphate (R04076, EC 2.7.1.206). Catalysed by sorbose PTS system EIIA component: ECIAI39_4416; sorbose PTS system EIIB component: ECIAI39_4415; sorbose PTS system EIIC component: ECIAI39_4414; sorbose PTS system EIID component: ECIAI39_4413.
- alpha-L-Fucopyranose <=> beta-L-Fucopyranose (R10764, EC 5.1.3.29). Catalysed by L-fucose mutarotase: fucU (ECIAI39_3226).
- D-Mannitol 1-phosphate <=> D-Fructose 6-phosphate. D-Mannitol 1-phosphate + NAD+ <=> D-Fructose 6-phosphate + NADH + H+ (R00758, EC 1.1.1.17). Catalysed by mannitol-1-phosphate 5-dehydrogenase: mtlD (ECIAI39_4115).
- D-Mannitol 1-phosphate <=> Mannitol. D-Mannitol 1-phosphate + H2O <=> Mannitol + Orthophosphate (R02167, EC 3.1.3.22). Catalysed by mannitol-1-/sugar-/sorbitol-6-phosphatase: yfbT (ECIAI39_2440); mannitol-1-/sugar-/sorbitol-6-/2-deoxyglucose-6-phosphatase: yniC (ECIAI39_1327).
- Mannitol => D-Mannitol 1-phosphate. Protein N(pi)-phospho-L-histidine + Mannitol <=> Protein histidine + D-Mannitol 1-phosphate (R02704, EC 2.7.1.197). Catalysed by mannitol PTS system EIIA component: cmtB (ECIAI39_3352); mannitol PTS system EIICBA or EIICB component: cmtA (ECIAI39_3351), mtlA (ECIAI39_4114).

Modules complete in this genome
- GDP-L-Fuc biosynthesis, GDP-Man => GDP-L-Fuc (M01016)
- GDP-Man biosynthesis, Fru-6P => GDP-Man (M01000)
